# Metabolic pathways - Alternaria dauci (part 9 of 10)
KEGG pathway adac01100
Organism: Alternaria dauci (Eukaryotes > Fungi > Ascomycetes > Dothideomycetes)
Projected from a reference pathway through KEGG orthologs, so not all of it need apply to this organism.

Further reactions:
- D-Galactose <=> D-Galactonate. D-Galactose + Oxygen + H2O <=> D-Galactonate + Hydrogen peroxide (R01098, EC 1.1.3.9). Catalysed by galactose oxidase: ACET3X_003057 (96083379), ACET3X_007191 (96087513), ACET3X_008494 (96088816).
- Arabinan <=> L-Arabinose. Arabinan + H2O <=> Arabinan + L-Arabinose (R01762, EC 3.2.1.55). Catalysed by alpha-L-arabinofuranosidase: ACET3X_003302 (96083624), ACET3X_006222 (96086544); non-reducing end alpha-L-arabinofuranosidase: ACET3X_004720 (96085042).
- Lactose <=> alpha-D-Glucose + D-Galactose. Lactose + H2O <=> alpha-D-Glucose + D-Galactose (R01678, EC 3.2.1.23). Catalysed by beta-galactosidase: ACET3X_001868 (96082190), ACET3X_008404 (96088726).
- UDP-alpha-D-galactose <=> alpha-D-Galactosyl-(1->3)-1D-myo-inositol. UDP-alpha-D-galactose + myo-Inositol <=> UDP + alpha-D-Galactosyl-(1->3)-1D-myo-inositol (R01192, EC 2.4.1.123). Catalysed by inositol 3-alpha-galactosyltransferase: ACET3X_008647 (96088969).
- Raffinose <=> Sucrose. Raffinose + H2O <=> D-Galactose + Sucrose (R01103, EC 3.2.1.22). Catalysed by alpha-galactosidase: ACET3X_001108 (96081430), ACET3X_001564 (96081886), ACET3X_003298 (96083620), ACET3X_004256 (96084578).
- Raffinose <=> Melibiose. Raffinose + H2O <=> Melibiose + D-Fructose (R02410, EC 3.2.1.26). Catalysed by beta-fructofuranosidase: ACET3X_000711, ACET3X_003474, ACET3X_006165.
- Melibiose <=> D-Glucose. Melibiose + H2O <=> D-Galactose + D-Glucose (R01101, EC 3.2.1.22). Catalysed by alpha-galactosidase: ACET3X_001108, ACET3X_001564, ACET3X_003298, ACET3X_004256.
- Stachyose <=> D-Gal alpha 1->6D-Gal alpha 1->6D-Glucose. Stachyose + H2O <=> D-Gal alpha 1->6D-Gal alpha 1->6D-Glucose + D-Fructose (R03635, EC 3.2.1.26). Catalysed by beta-fructofuranosidase: ACET3X_000711, ACET3X_003474, ACET3X_006165.
- D-Gal alpha 1->6D-Gal alpha 1->6D-Glucose <=> D-Galactose. D-Gal alpha 1->6D-Gal alpha 1->6D-Glucose + H2O <=> D-Galactose + Melibiose (R05549, EC 3.2.1.22). Catalysed by alpha-galactosidase: ACET3X_001108, ACET3X_001564, ACET3X_003298, ACET3X_004256.
- Raffinose <=> Stachyose. Stachyose + H2O <=> Raffinose + D-Galactose (R03634, EC 3.2.1.22). Catalysed by alpha-galactosidase: ACET3X_001108, ACET3X_001564, ACET3X_003298, ACET3X_004256.
- 1-Alkyl-2-acylglycerol <=> 1-Alkyl-2-acylglycerophosphoethanolamine. CDP-ethanolamine + 1-Alkyl-2-acylglycerol <=> CMP + 1-Alkyl-2-acylglycerophosphoethanolamine (R06364, EC 2.7.8.1). Catalysed by ethanolaminephosphotransferase: ACET3X_005500, ACET3X_006410.
- sn-Glycerol 3-phosphate <=> Glycerol. sn-Glycerol 3-phosphate + H2O <=> Glycerol + Orthophosphate (R00841, EC 3.1.3.21). Catalysed by glycerol-1-phosphatase: ACET3X_009742 (96090064).
- sn-Glycerol 3-phosphate <=> Glycerone phosphate. sn-Glycerol 3-phosphate + NAD+ <=> Glycerone phosphate + NADH + H+ (R00842, EC 1.1.1.8). Catalysed by glycerol-3-phosphate dehydrogenase (NAD+): ACET3X_008075 (96088397).
- sn-Glycerol 3-phosphate <=> Glycerol. ATP + Glycerol <=> ADP + sn-Glycerol 3-phosphate (R00847, EC 2.7.1.30). Catalysed by glycerol kinase: ACET3X_001962 (96082284).
- sn-Glycerol 3-phosphate <=> Glycerone phosphate. sn-Glycerol 3-phosphate + FAD <=> Glycerone phosphate + FADH2 (R00848, EC 1.1.5.3). Catalysed by glycerol-3-phosphate dehydrogenase: ACET3X_003983 (96084305).
- 1-Acyl-sn-glycerol 3-phosphate <=> Acylglycerone phosphate. 1-Acyl-sn-glycerol 3-phosphate + NADP+ <=> Acylglycerone phosphate + NADPH + H+ (R02756, EC 1.1.1.101). Catalysed by 1-acylglycerone phosphate reductase: ACET3X_009329 (96089651).
- O-Alkylglycerone phosphate <=> 1-Alkyl-sn-glycero-3-phosphate. 1-Alkyl-sn-glycero-3-phosphate + NADP+ <=> O-Alkylglycerone phosphate + NADPH + H+ (R04360, EC 1.1.1.101). Catalysed by 1-acylglycerone phosphate reductase: ACET3X_009329.
- 2-Acetyl-1-alkyl-sn-glycero-3-phosphocholine <=> 1-Organyl-2-lyso-sn-glycero-3-phosphocholine. Acetyl-CoA + 1-Organyl-2-lyso-sn-glycero-3-phosphocholine <=> CoA + 2-Acetyl-1-alkyl-sn-glycero-3-phosphocholine (R03437, EC 2.3.1.67). Catalysed by lysophospholipid acyltransferase: ACET3X_008506.
- 1-Organyl-2-lyso-sn-glycero-3-phosphocholine <=> 1-Radyl-2-acyl-sn-glycero-3-phosphocholine. 1-Radyl-2-acyl-sn-glycero-3-phosphocholine + H2O <=> 1-Organyl-2-lyso-sn-glycero-3-phosphocholine + Carboxylate (R07387, EC 3.1.1.4). Catalysed by TAG lipase / steryl ester hydrolase / phospholipase A2 / LPA acyltransferase: ACET3X_004830; cytosolic phospholipase A2: ACET3X_006168.
- 2-Acetyl-1-alkyl-sn-glycero-3-phosphocholine <=> 1-Organyl-2-lyso-sn-glycero-3-phosphocholine. 2-Acetyl-1-alkyl-sn-glycero-3-phosphocholine + H2O <=> 1-Organyl-2-lyso-sn-glycero-3-phosphocholine + Acetate (R04452, EC 3.1.1.47). Catalysed by platelet-activating factor acetylhydrolase: ACET3X_006731 (96087053), ACET3X_006870 (96087192), ACET3X_008248 (96088570); platelet-activating factor acetylhydrolase IB subunit alpha: ACET3X_001785 (96082107).
- 1,2-Diacyl-sn-glycerol <=> Triacylglycerol. Phospholipid + 1,2-Diacyl-sn-glycerol <=> Lysophospholipid + Triacylglycerol (R05333, EC 2.3.1.158). Catalysed by phospholipid:diacylglycerol acyltransferase: ACET3X_007449 (96087771).
- 1,2-Diacyl-sn-glycerol <=> Phosphatidate. CTP + 1,2-Diacyl-sn-glycerol <=> CDP + Phosphatidate (R09944, EC 2.7.1.174). Catalysed by diacylglycerol kinase (CTP): ACET3X_001805 (96082127).
- N-Acetyl-D-glucosamine 6-phosphate <=> D-Glucosamine 6-phosphate. N-Acetyl-D-glucosamine 6-phosphate + H2O <=> D-Glucosamine 6-phosphate + Acetate (R02059, EC 3.5.1.25). Catalysed by N-acetylglucosamine-6-phosphate deacetylase: ACET3X_001215 (96081537), ACET3X_009245 (96089567).
- cis-4-Hydroxy-D-proline <=> 1-Pyrroline-4-hydroxy-2-carboxylate. cis-4-Hydroxy-D-proline + Oxygen <=> 1-Pyrroline-4-hydroxy-2-carboxylate + Hydrogen peroxide (R04221, EC 1.4.3.3). Catalysed by D-amino-acid oxidase: ACET3X_003063, ACET3X_004429, ACET3X_007088.
- 3-(Methylthio)propanoate <=> 1,2-Dihydroxy-5-(methylthio)pent-1-en-3-one. 1,2-Dihydroxy-5-(methylthio)pent-1-en-3-one + Oxygen <=> 3-(Methylthio)propanoate + Formate + CO (R07363, EC 1.13.11.53). Catalysed by 1,2-dihydroxy-3-keto-5-methylthiopentene dioxygenase: ACET3X_008634.
- Ethylene oxide <=> Ethylene glycol. Ethylene oxide + H2O <=> Ethylene glycol (R05842, EC 3.3.2.10). Catalysed by soluble epoxide hydrolase / lipid-phosphate phosphatase: ACET3X_001128 (96081450), ACET3X_005236 (96085558), ACET3X_007259 (96087581).
- Methanol <=> Formaldehyde. Methanol + Oxygen <=> Formaldehyde + Hydrogen peroxide (R00608, EC 1.1.3.13). Catalysed by alcohol oxidase: ACET3X_000857 (96081179), ACET3X_007480 (96087802).
- Phytic acid <=> 1-Diphosinositol pentakisphosphate. ATP + Phytic acid <=> ADP + 1-Diphosinositol pentakisphosphate (R05799, EC 2.7.4.24). Catalysed by inositol-hexakisphosphate/diphosphoinositol-pentakisphosphate 1-kinase: ACET3X_000771 (96081093).
- 1-Diphosinositol pentakisphosphate <=> 1D-myo-Inositol 1,5-bis(diphosphate) 2,3,4,6-tetrakisphosphate. ATP + 1-Diphosinositol pentakisphosphate <=> ADP + 1D-myo-Inositol 1,5-bis(diphosphate) 2,3,4,6-tetrakisphosphate (R10548, EC 2.7.4.21). Catalysed by inositol-hexakisphosphate 5-kinase: ACET3X_009852 (96090174).
- Phytic acid <=> 5-PP-InsP5. ATP + Phytic acid <=> ADP + 5-PP-InsP5 (R09087, EC 2.7.4.21). Catalysed by inositol-hexakisphosphate 5-kinase: ACET3X_009852.
- 5-PP-InsP5 <=> 1D-myo-Inositol 1,5-bis(diphosphate) 2,3,4,6-tetrakisphosphate. ATP + 5-PP-InsP5 <=> ADP + 1D-myo-Inositol 1,5-bis(diphosphate) 2,3,4,6-tetrakisphosphate (R08964, EC 2.7.4.24). Catalysed by inositol-hexakisphosphate/diphosphoinositol-pentakisphosphate 1-kinase: ACET3X_000771.
- 1-Acylglycerol <=> 1,2-Diacyl-sn-glycerol. Acyl-CoA + 1-Acylglycerol <=> CoA + 1,2-Diacyl-sn-glycerol (R03755, EC 2.3.1.22). Catalysed by 2-acylglycerol O-acyltransferase 2: ACET3X_008154 (96088476).
- 1-Acylglycerol <=> 1,2-Diacyl-sn-glycerol. 2,3-Dehydroacyl-CoA + 1-Acylglycerol <=> CoA + 1,2-Diacyl-sn-glycerol (R03756, EC 2.3.1.22). Catalysed by 2-acylglycerol O-acyltransferase 2: ACET3X_008154.
- Lactosylceramide <=> Globotriaosylceramide. H2O + Globotriaosylceramide <=> D-Galactose + Lactosylceramide (R05961, EC 3.2.1.22). Catalysed by alpha-galactosidase: ACET3X_001108, ACET3X_001564, ACET3X_003298, ACET3X_004256.
- Globotriaosylceramide <=> Globoside. H2O + Globoside <=> N-Acetyl-D-galactosamine + Globotriaosylceramide (R05963, EC 3.2.1.52). Catalysed by hexosaminidase: ACET3X_000459, ACET3X_002902, ACET3X_003618.
- GM3 <=> GM2. GM2 + H2O <=> GM3 + N-Acetyl-D-galactosamine (R06004, EC 3.2.1.52). Catalysed by hexosaminidase: ACET3X_000459, ACET3X_002902, ACET3X_003618.
- Pectate <=> D-Galacturonate. Pectate + H2O <=> D-Galacturonate + Pectate (R01982, EC 3.2.1.15, 3.2.1.67). Catalysed by polygalacturonase: ACET3X_000324, ACET3X_000583, ACET3X_003709, ACET3X_004244; galacturan 1,4-alpha-galacturonidase: ACET3X_001037, ACET3X_002988, ACET3X_006084.
- Pectate <=> 4-(4-Deoxy-alpha-D-gluc-4-enuronosyl)-D-galacturonate. Pectate <=> 4-(4-Deoxy-alpha-D-gluc-4-enuronosyl)-D-galacturonate + Pectate (R02361, EC 4.2.2.2). Catalysed by pectate lyase: ACET3X_002798 (96083120), ACET3X_003015 (96083337), ACET3X_003896 (96084218), ACET3X_006313 (96086635), ACET3X_009995 (96090317); pectate lyase: ACET3X_000111 (96080433), ACET3X_002064 (96082386), ACET3X_002507 (96082829), ACET3X_007166 (96087488), ACET3X_009231 (96089553), ACET3X_009605 (96089927).
- Phosphatidylethanolamine <=> Phosphatidate. Phosphatidylethanolamine + H2O <=> Ethanolamine + Phosphatidate (R02051, EC 3.1.4.4). Catalysed by phospholipase D1/2: ACET3X_002415, ACET3X_005820, ACET3X_009386.
- CDP-diacylglycerol <=> Phosphatidylglycerophosphate. CDP-diacylglycerol + sn-Glycerol 3-phosphate <=> CMP + Phosphatidylglycerophosphate (R01801, EC 2.7.8.5). Catalysed by CDP-diacylglycerol---glycerol-3-phosphate 3-phosphatidyltransferase: ACET3X_008529 (96088851).
- Phosphatidylglycerophosphate <=> Phosphatidylglycerol. Phosphatidylglycerophosphate + H2O <=> Phosphatidylglycerol + Orthophosphate (R02029, EC 3.1.3.27). Catalysed by phosphatidylglycerophosphatase: ACET3X_004383 (96084705).
- CDP-diacylglycerol + Phosphatidylglycerol <=> Cardiolipin. Phosphatidylglycerol + CDP-diacylglycerol <=> Cardiolipin + CMP (R02030, EC 2.7.8.41). Catalysed by cardiolipin synthase (CMP-forming): ACET3X_008543 (96088865).
- D-Glucose 6-phosphate <=> D-Glucose. ATP + D-Glucose <=> ADP + D-Glucose 6-phosphate (R00299, EC 2.7.1.1). Catalysed by hexokinase: ACET3X_000498, ACET3X_001218, ACET3X_003196, ACET3X_009337.
- D-Glucose 6-phosphate <=> D-Fructose 6-phosphate (R00771, EC 5.3.1.9). Catalysed by glucose-6-phosphate isomerase: ACET3X_001046.
- D-Glucose 6-phosphate <=> 1D-myo-Inositol 3-phosphate (R07324, EC 5.5.1.4). Catalysed by myo-inositol-1-phosphate synthase: ACET3X_004333 (96084655).
- D-Ornithine <=> 5-Amino-2-oxopentanoic acid. D-Ornithine + H2O + Oxygen <=> 5-Amino-2-oxopentanoic acid + Ammonia + Hydrogen peroxide (R02457, EC 1.4.3.3). Catalysed by D-amino-acid oxidase: ACET3X_003063, ACET3X_004429, ACET3X_007088.
- D-Ornithine <=> D-Arginine. D-Arginine + H2O <=> D-Ornithine + Urea (R02458, EC 3.5.3.10). Catalysed by guanidinobutyrase / D-arginase: ACET3X_002723 (96083045), ACET3X_009450 (96089772), ACET3X_009878 (96090200).
- Lactosylceramide <=> Glucosylceramide. Lactosylceramide + H2O <=> Glucosylceramide + D-Galactose (R03355, EC 3.2.1.23). Catalysed by beta-galactosidase: ACET3X_001868, ACET3X_008404.
- Lactosylceramide sulfate <=> Gangliotriaosylceramide-II3 sulfate. Gangliotriaosylceramide-II3 sulfate + H2O <=> Lactosylceramide sulfate + N-Acetyl-D-galactosamine (R12963, EC 3.2.1.52). Catalysed by hexosaminidase: ACET3X_000459, ACET3X_002902, ACET3X_003618.
- Glutathione <=> Cys-Gly. Glutathione + H2O <=> Cys-Gly + L-Glutamate (R00494, EC 3.4.19.13). Catalysed by gamma-glutamyltranspeptidase / glutathione hydrolase: ACET3X_007942 (96088264), ACET3X_008366 (96088688).
- Cys-Gly <=> Glycine + L-Cysteine. Cys-Gly + H2O <=> L-Cysteine + Glycine (R00899, EC 3.4.13.-). Catalysed by Cys-Gly metallodipeptidase DUG1: ACET3X_004144 (96084466).
- Glutathione <=> (5-L-Glutamyl)-L-amino acid. Glutathione + L-Amino acid <=> Cys-Gly + (5-L-Glutamyl)-L-amino acid (R01262, EC 2.3.2.2). Catalysed by gamma-glutamyltranspeptidase / glutathione hydrolase: ACET3X_007942, ACET3X_008366.
- Glutathione <=> R-S-Glutathione. RX + Glutathione <=> Halide + R-S-Glutathione (R03522, EC 2.5.1.18). Catalysed by glutathione S-transferase: ACET3X_003661 (96083983), ACET3X_004226 (96084548), ACET3X_005053 (96085375).
- R-S-Glutathione <=> R-S-Cysteinylglycine. R-S-Glutathione + H2O <=> R-S-Cysteinylglycine + L-Glutamate (R03916, EC 2.3.2.2). Catalysed by gamma-glutamyltranspeptidase / glutathione hydrolase: ACET3X_007942, ACET3X_008366.
- R-S-Cysteinylglycine <=> S-Substituted L-cysteine. R-S-Cysteinylglycine + H2O <=> S-Substituted L-cysteine + Glycine (R04951, EC 3.4.13.-). Catalysed by Cys-Gly metallodipeptidase DUG1: ACET3X_004144.
- Glutathione disulfide <=> Glutathione. 2 Glutathione + NADP+ <=> Glutathione disulfide + NADPH + H+ (R00115, EC 1.8.1.7). Catalysed by glutathione reductase (NADPH): ACET3X_004043 (96084365).
- Glutathione <=> 5-Oxoproline + Cys-Gly. Glutathione <=> Cys-Gly + 5-Oxoproline (R11861, EC 4.3.2.7). Catalysed by glutathione-specific gamma-glutamylcyclotransferase: ACET3X_006527 (96086849).
- Glutathione disulfide <=> Glutathione. 2 Glutathione + ROOH <=> Glutathione disulfide + H2O + ROH (R12578, EC 1.11.1.27). Catalysed by glutaredoxin/glutathione-dependent peroxiredoxin: ACET3X_005062 (96085384), ACET3X_007656 (96087978).
- Dolichyl diphosphate <=> Dolichyl phosphate. Dolichyl diphosphate + H2O <=> Dolichyl phosphate + Orthophosphate (R01004, EC 3.6.1.43). Catalysed by dolichyldiphosphatase: ACET3X_005905 (96086227).
- Nitroalkane <=> Nitrite. Ethylnitronate + Oxygen + Reduced FMN <=> Acetaldehyde + Nitrite + FMN + H2O (R00025, EC 1.13.12.16). Catalysed by nitronate monooxygenase: ACET3X_007604 (96087926), ACET3X_008271 (96088593).
- P1,P3-Bis(5'-adenosyl) triphosphate <=> ADP. P1,P3-Bis(5'-adenosyl) triphosphate + H2O <=> ADP + AMP (R00187, EC 3.6.1.29). Catalysed by bis(5'-adenosyl)-triphosphatase: ACET3X_001016 (96081338).
- 4-Hydroxy-2-oxoglutarate <=> Glyoxylate. 4-Hydroxy-2-oxoglutarate <=> Pyruvate + Glyoxylate (R00470, EC 4.1.3.16). Catalysed by 4-hydroxy-2-oxoglutarate aldolase: ACET3X_001050, ACET3X_006403, ACET3X_008170.
- L-Asparagine <=> L-Aspartate. L-Asparagine + H2O <=> L-Aspartate + Ammonia (R00485, EC 3.5.1.1). Catalysed by L-asparaginase: ACET3X_001468 (96081790), ACET3X_002805 (96083127), ACET3X_004774 (96085096).
- Formamide <=> Ammonia. Formamide + H2O <=> Formate + Ammonia (R00524, EC 3.5.1.49). Catalysed by formamidase: ACET3X_007776 (96088098).
- Nitrile <=> Ammonia. Nitrile + 2 H2O <=> Carboxylate + Ammonia (R00540, EC 3.5.5.1). Catalysed by nitrilase: ACET3X_001412, ACET3X_001848, ACET3X_004348, ACET3X_004594.
- L-Asparagine <=> L-Aspartate. ATP + L-Aspartate + L-Glutamine + H2O <=> AMP + Diphosphate + L-Asparagine + L-Glutamate (R00578, EC 6.3.5.4). Catalysed by asparagine synthase (glutamine-hydrolysing): ACET3X_003121 (96083443), ACET3X_003973 (96084295).
- ITP <=> IMP. ITP + H2O <=> IMP + Diphosphate (R00720, EC 3.6.1.66). Catalysed by XTP/dITP diphosphohydrolase: ACET3X_008614.
- ITP <=> IDP. ATP + IDP <=> ADP + ITP (R00722, EC 2.7.4.6). Catalysed by nucleoside-diphosphate kinase: ACET3X_003164.
- Ethanol <=> Acetaldehyde. Ethanol + NADP+ <=> Acetaldehyde + NADPH + H+ (R00746, EC 1.1.1.2). Catalysed by alcohol dehydrogenase (NADP+): ACET3X_005207, ACET3X_006999, ACET3X_007063, ACET3X_009120, ACET3X_009593.
- Ethanol <=> Acetaldehyde. Ethanol + NAD+ <=> Acetaldehyde + NADH + H+ (R00754, EC 1.1.1.1). Catalysed by S-(hydroxymethyl)glutathione dehydrogenase / alcohol dehydrogenase: ACET3X_002151; alcohol dehydrogenase, propanol-preferring: ACET3X_002761, ACET3X_002898, ACET3X_005249, ACET3X_006428, ACET3X_009293.
- 2-(alpha-Hydroxyethyl)thiamine diphosphate <=> Acetaldehyde. Acetaldehyde + Thiamin diphosphate <=> 2-(alpha-Hydroxyethyl)thiamine diphosphate (R00755, EC 4.1.1.1). Catalysed by pyruvate decarboxylase: ACET3X_000690 (96081012), ACET3X_004454 (96084776).
- Mannitol <=> D-Fructose. Mannitol + NAD+ <=> D-Fructose + NADH + H+ (R00868, EC 1.1.1.67). Catalysed by mannitol 2-dehydrogenase: ACET3X_005981 (96086303).
- D-Sorbitol <=> D-Fructose. D-Sorbitol + NAD+ <=> D-Fructose + NADH + H+ (R00875, EC 1.1.1.14). Catalysed by L-iditol 2-dehydrogenase: ACET3X_004853, ACET3X_008903.
- Dolichyl phosphate D-mannose <=> GDP-mannose + Dolichyl phosphate. GDP-mannose + Dolichyl phosphate <=> GDP + Dolichyl phosphate D-mannose (R01009, EC 2.4.1.83). Catalysed by dolichol-phosphate mannosyltransferase: ACET3X_000224 (96080546); dolichol phosphate-mannose biosynthesis regulatory protein: ACET3X_004806; dolichol-phosphate mannosyltransferase subunit 3: ACET3X_000123 (96080445).
- D-Ribose <=> D-Ribose 5-phosphate. ATP + D-Ribose <=> ADP + D-Ribose 5-phosphate (R01051, EC 2.7.1.15). Catalysed by ribokinase: ACET3X_003244 (96083566).
- ADP-ribose <=> D-Ribose 5-phosphate. ADP-ribose + H2O <=> AMP + D-Ribose 5-phosphate (R01054, EC 3.6.1.13, 3.6.1.-). Catalysed by ADP-ribose diphosphatase: ACET3X_005103 (96085425), ACET3X_005963 (96086285), ACET3X_009217 (96089539).
- Nicotinamide-beta-riboside <=> Nicotinamide. Nicotinamide-beta-riboside + H2O <=> Nicotinamide + D-Ribose (R01273, EC 3.2.2.3). Catalysed by uridine nucleosidase: ACET3X_004218.
- 2-Oxosuccinamate <=> Oxaloacetate. 2-Oxosuccinamate + H2O <=> Oxaloacetate + Ammonia (R00348, EC 3.5.1.3). Catalysed by omega-amidase: ACET3X_006972.
- Acyl-[acyl-carrier protein] <=> trans-2,3-Dehydroacyl-[acyl-carrier protein]. Acyl-[acyl-carrier protein] + NADP+ <=> trans-2,3-Dehydroacyl-[acyl-carrier protein] + NADPH + H+ (R01404, EC 1.3.1.-). Catalysed by fatty acid synthase subunit beta, fungi type: ACET3X_001133; mitochondrial enoyl-[acyl-carrier protein] reductase / trans-2-enoyl-CoA reductase: ACET3X_000760.
- Formamide <=> Hydrogen cyanide. Formamide <=> Hydrogen cyanide + H2O (R01408, EC 4.2.1.66). Catalysed by cyanide hydratase: ACET3X_010018 (96090340).
- 1,4-beta-D-Xylan <=> D-Xylose. D-Xylose + 1,4-beta-D-Xylan <=> 1,4-beta-D-Xylan + H2O (R01433, EC 3.2.1.37). Catalysed by xylan 1,4-beta-xylosidase: ACET3X_001566 (96081888), ACET3X_007031 (96087353).
- D-Arabinono-1,4-lactone <=> Dehydro-D-arabinono-1,4-lactone. D-Arabinono-1,4-lactone + Oxygen <=> Dehydro-D-arabinono-1,4-lactone + Hydrogen peroxide (R02715, EC 1.1.3.37). Catalysed by D-arabinono-1,4-lactone oxidase: ACET3X_001403 (96081725).
- D-Xylose <=> D-Xylonolactone. D-Xylose + NADP+ <=> D-Xylonolactone + NADPH + H+ (R01430, EC 1.1.1.179). Catalysed by D-xylose 1-dehydrogenase (NADP+, D-xylono-1,5-lactone-forming): ACET3X_008147 (96088469).
- D-Xylose <=> Xylitol. Xylitol + NADP+ <=> D-Xylose + NADPH + H+ (R01431, EC 1.1.1.307, 1.1.1.431). Catalysed by D-xylose reductase: ACET3X_004922 (96085244).
- D-Xylose <=> Xylitol. Xylitol + NAD+ <=> D-Xylose + NADH + H+ (R09477, EC 1.1.1.307, 1.1.1.430). Catalysed by D-xylose reductase: ACET3X_004922.
- Deoxycytidine <=> dCMP. dCMP + H2O <=> Deoxycytidine + Orthophosphate (R01664, EC 3.1.3.5, 3.1.3.89). Catalysed by 5'/3'-nucleotidase: ACET3X_002593; 5'-deoxynucleotidase: ACET3X_000413.
- Pyridoxal <=> Pyridoxine. Pyridoxine + NADP+ <=> Pyridoxal + NADPH + H+ (R01708, EC 1.1.1.65). Catalysed by pyridoxine 4-dehydrogenase: ACET3X_002795 (96083117), ACET3X_005791 (96086113), ACET3X_009649 (96089971).
- Pyridoxal <=> Pyridoxamine. Pyridoxamine + H2O + Oxygen <=> Pyridoxal + Ammonia + Hydrogen peroxide (R01710, EC 1.4.3.5). Catalysed by pyridoxamine 5'-phosphate oxidase: ACET3X_002801, ACET3X_003032.
- Pyridoxal <=> Pyridoxine. Pyridoxine + Oxygen <=> Pyridoxal + Hydrogen peroxide (R01711, EC 1.4.3.5). Catalysed by pyridoxamine 5'-phosphate oxidase: ACET3X_002801, ACET3X_003032.
- (R)-S-Lactoylglutathione <=> (R)-Lactate. (R)-S-Lactoylglutathione + H2O <=> Glutathione + (R)-Lactate (R01736, EC 3.1.2.6). Catalysed by hydroxyacylglutathione hydrolase: ACET3X_004510 (96084832).
- O-Acetyl-L-homoserine <=> L-Homoserine. Acetyl-CoA + L-Homoserine <=> CoA + O-Acetyl-L-homoserine (R01776, EC 2.3.1.31). Catalysed by homoserine O-acetyltransferase/O-succinyltransferase: ACET3X_005248.
- Quinate <=> 3-Dehydroquinate. Quinate + NAD+ <=> 3-Dehydroquinate + NADH + H+ (R01872, EC 1.1.1.24). Catalysed by quinate dehydrogenase: ACET3X_002568 (96082890).
- ADP-ribose <=> alpha-D-Ribose 1-phosphate. ADP-ribose + H2O <=> alpha-D-Ribose 1-phosphate + AMP (R01885, EC 3.6.1.21). Catalysed by ADP-sugar diphosphatase: ACET3X_003877, ACET3X_005175.
- D-Glucosamine <=> D-Glucosamine 6-phosphate. ATP + D-Glucosamine <=> ADP + D-Glucosamine 6-phosphate (R01961, EC 2.7.1.1). Catalysed by hexokinase: ACET3X_000498, ACET3X_001218, ACET3X_003196, ACET3X_009337.
- O-Acetyl-L-homoserine <=> L-Homocysteine. O-Acetyl-L-homoserine + Thiosulfate + Thioredoxin + H+ <=> L-Homocysteine + Sulfite + Thioredoxin disulfide + Acetate (R02026). Catalysed by cystathionine gamma-synthase: ACET3X_000660.
- Imidazole-4-acetaldehyde <=> Imidazole-4-acetate. Imidazole-4-acetaldehyde + NAD+ + H2O <=> Imidazole-4-acetate + NADH + H+ (R04065, EC 1.2.1.3). Catalysed by aldehyde dehydrogenase (NAD+): ACET3X_002223, ACET3X_003665, ACET3X_005047, ACET3X_008377, ACET3X_008817, ACET3X_009888.
- N-Methylhistamine <=> Methylimidazole acetaldehyde. N-Methylhistamine + H2O + Oxygen <=> Methylimidazole acetaldehyde + Ammonia + Hydrogen peroxide (R04674, EC 1.4.3.4). Catalysed by monoamine oxidase: ACET3X_005901.
- 5alpha-Pregnane-3,20-dione <=> Progesterone. 5alpha-Pregnane-3,20-dione + NADP+ <=> Progesterone + NADPH + H+ (R02208, EC 1.3.1.22). Catalysed by 3-oxo-5-alpha-steroid 4-dehydrogenase 1: ACET3X_004020; 3-oxo-5-alpha-steroid 4-dehydrogenase 3 / polyprenol reductase: ACET3X_004267.
- Arachidonate <=> Phosphatidylcholine. Phosphatidylcholine + H2O <=> 1-Acyl-sn-glycero-3-phosphocholine + Arachidonate (R01317, EC 3.1.1.4). Catalysed by TAG lipase / steryl ester hydrolase / phospholipase A2 / LPA acyltransferase: ACET3X_004830; cytosolic phospholipase A2: ACET3X_006168.
- 14,15-EET <=> 14,15-DHET. 14,15-EET + H2O <=> 14,15-DHET (R07108, EC 3.3.2.10). Catalysed by soluble epoxide hydrolase / lipid-phosphate phosphatase: ACET3X_001128, ACET3X_005236, ACET3X_007259.
- 11,12-EET <=> 11,12-DHET. 11,12-EET + H2O <=> 11,12-DHET (R07109, EC 3.3.2.10). Catalysed by soluble epoxide hydrolase / lipid-phosphate phosphatase: ACET3X_001128, ACET3X_005236, ACET3X_007259.
- 8,9-EET <=> 8,9-DHET. 8,9-EET + H2O <=> 8,9-DHET (R07110, EC 3.3.2.10). Catalysed by soluble epoxide hydrolase / lipid-phosphate phosphatase: ACET3X_001128, ACET3X_005236, ACET3X_007259.
- 5,6-EET <=> 5,6-DHET. 5,6-EET + H2O <=> 5,6-DHET (R07111, EC 3.3.2.10). Catalysed by soluble epoxide hydrolase / lipid-phosphate phosphatase: ACET3X_001128, ACET3X_005236, ACET3X_007259.
- Nicotinamide-beta-riboside <=> Nicotinamide. Nicotinamide-beta-riboside + Orthophosphate <=> Nicotinamide + alpha-D-Ribose 1-phosphate (R02294, EC 2.4.2.1). Catalysed by purine-nucleoside phosphorylase: ACET3X_008469.
- Nicotinamide-beta-riboside <=> Nicotinamide D-ribonucleotide. Nicotinamide D-ribonucleotide + H2O <=> Nicotinamide-beta-riboside + Orthophosphate (R02323, EC 3.1.3.5, 3.1.3.-). Catalysed by 5'/3'-nucleotidase: ACET3X_002593; IMP and pyridine-specific 5'-nucleotidase: ACET3X_000757; pyrimidine and pyridine-specific 5'-nucleotidase: ACET3X_005896.
- Nicotinamide D-ribonucleotide <=> NAD+. NAD+ + H2O <=> AMP + Nicotinamide D-ribonucleotide (R00103, EC 3.6.1.22). Catalysed by NAD+ diphosphatase: ACET3X_003114.
- Nicotinamide D-ribonucleotide <=> NAD+. ATP + Nicotinamide D-ribonucleotide <=> Diphosphate + NAD+ (R00137, EC 2.7.7.1, 2.7.7.18). Catalysed by nicotinamide mononucleotide adenylyltransferase: ACET3X_003541; nicotinamide-nucleotide adenylyltransferase: ACET3X_003774.
- L-Rhamnofuranose <=> L-Rhamnono-1,4-lactone. L-Rhamnofuranose + NAD+ <=> L-Rhamnono-1,4-lactone + NADH + H+ (R03942, EC 1.1.1.173). Catalysed by L-rhamnose 1-dehydrogenase: ACET3X_006711 (96087033).
- L-Rhamnonate <=> 2-Dehydro-3-deoxy-L-rhamnonate. L-Rhamnonate <=> 2-Dehydro-3-deoxy-L-rhamnonate + H2O (R03774, EC 4.2.1.90). Catalysed by L-rhamnonate dehydratase: ACET3X_007090 (96087412).
- 2-Dehydro-3-deoxy-L-rhamnonate <=> (S)-Lactaldehyde. 2-Dehydro-3-deoxy-L-rhamnonate <=> (S)-Lactaldehyde + Pyruvate (R02261, EC 4.1.2.53). Catalysed by 2-keto-3-deoxy-L-rhamnonate aldolase: ACET3X_003375 (96083697).
- Deoxycytidine <=> Deoxyuridine. Deoxycytidine + H2O <=> Deoxyuridine + Ammonia (R02485, EC 3.5.4.5). Catalysed by cytidine deaminase: ACET3X_007047.
- Deoxyuridine <=> dUMP. dUMP + H2O <=> Deoxyuridine + Orthophosphate (R02102, EC 3.1.3.5, 3.1.3.89). Catalysed by 5'/3'-nucleotidase: ACET3X_002593; 5'-deoxynucleotidase: ACET3X_000413.
- Deoxyuridine <=> Uracil. Deoxyuridine + Orthophosphate <=> Uracil + 2-Deoxy-D-ribose 1-phosphate (R02484, EC 2.4.2.1). Catalysed by purine-nucleoside phosphorylase: ACET3X_008469.
- Cinnamoyl-CoA <=> trans-Cinnamate. ATP + trans-Cinnamate + CoA <=> AMP + Diphosphate + Cinnamoyl-CoA (R02255, EC 6.2.1.12). Catalysed by 4-coumarate--CoA ligase: ACET3X_002220, ACET3X_002389, ACET3X_007640, ACET3X_008148, ACET3X_009444.
- (R)-Lactaldehyde <=> Methylglyoxal. (R)-Lactaldehyde + NAD+ <=> Methylglyoxal + NADH + H+ (R02527, EC 1.1.1.79). Catalysed by glyoxylate/hydroxypyruvate reductase: ACET3X_002878.
- (R)-S-Lactoylglutathione <=> Methylglyoxal. (R)-S-Lactoylglutathione <=> Glutathione + Methylglyoxal (R02530, EC 4.4.1.5). Catalysed by lactoylglutathione lyase: ACET3X_000302 (96080624), ACET3X_001579 (96081901).
- Prostaglandin F2alpha <=> Prostaglandin E2. Prostaglandin F2alpha + NADP+ <=> Prostaglandin E2 + NADPH + H+ (R02581, EC 1.1.1.184, 1.1.1.189). Catalysed by carbonyl reductase 1: ACET3X_009212.
- N-Trimethyl-2-aminoethylphosphonate <=> CMP-N-trimethyl-2-aminoethylphosphonate. CTP + N-Trimethyl-2-aminoethylphosphonate <=> Diphosphate + CMP-N-trimethyl-2-aminoethylphosphonate (R02590, EC 2.7.7.15). Catalysed by choline-phosphate cytidylyltransferase: ACET3X_003751.
- beta-D-Fructose 6-phosphate <=> alpha-D-Glucose 6-phosphate. alpha-D-Glucose 6-phosphate <=> beta-D-Fructose 6-phosphate (R02740, EC 5.3.1.9). Catalysed by glucose-6-phosphate isomerase: ACET3X_001046.
- 2-Deoxy-D-ribose 5-phosphate <=> D-Glyceraldehyde 3-phosphate. 2-Deoxy-D-ribose 5-phosphate <=> D-Glyceraldehyde 3-phosphate + Acetaldehyde (R01066, EC 4.1.2.4). Catalysed by deoxyribose-phosphate aldolase: ACET3X_004979 (96085301).
- 2-Deoxy-D-ribose 5-phosphate <=> Deoxyribose. 2-Deoxy-D-ribose 5-phosphate + ADP <=> Deoxyribose + ATP (R02750, EC 2.7.1.15). Catalysed by ribokinase: ACET3X_003244.
- 3-Oxoacyl-[acyl-carrier protein] <=> (3R)-3-Hydroxyacyl-[acyl-carrier protein]. (3R)-3-Hydroxyacyl-[acyl-carrier protein] + NADP+ <=> 3-Oxoacyl-[acyl-carrier protein] + NADPH + H+ (R02767, EC 1.1.1.100). Catalysed by 3-oxoacyl-[acyl-carrier protein] reductase: ACET3X_000506, ACET3X_002435, ACET3X_002630, ACET3X_006356.
- XTP <=> Xanthosine 5'-phosphate. XTP + H2O <=> Xanthosine 5'-phosphate + Diphosphate (R02720, EC 3.6.1.66). Catalysed by XTP/dITP diphosphohydrolase: ACET3X_008614.
- 5-Hydroxyindoleacetaldehyde <=> Serotonin. Serotonin + H2O + Oxygen <=> 5-Hydroxyindoleacetaldehyde + Ammonia + Hydrogen peroxide (R02908, EC 1.4.3.4). Catalysed by monoamine oxidase: ACET3X_005901.
- Pantetheine <=> Pantetheine 4'-phosphate. ATP + Pantetheine <=> ADP + Pantetheine 4'-phosphate (R02971, EC 2.7.1.33). Catalysed by type II pantothenate kinase: ACET3X_000068.
- Leukotriene B4 <=> Leukotriene A4. Leukotriene A4 + H2O <=> Leukotriene B4 (R03057, EC 3.3.2.6). Catalysed by leukotriene-A4 hydrolase: ACET3X_000389 (96080711).
- 3-Mercaptolactate <=> Mercaptopyruvate. 3-Mercaptolactate + NAD+ <=> Mercaptopyruvate + NADH + H+ (R03104, EC 1.1.1.27). Catalysed by L-lactate dehydrogenase: ACET3X_008099.
- O-Acetyl-L-homoserine <=> L-Cystathionine. O-Acetyl-L-homoserine + L-Cysteine <=> L-Cystathionine + Acetate (R03217, EC 2.5.1.48). Catalysed by cystathionine gamma-synthase: ACET3X_000660.
- 4-Trimethylammoniobutanal <=> 4-Trimethylammoniobutanoate. 4-Trimethylammoniobutanal + NAD+ + H2O <=> 4-Trimethylammoniobutanoate + NADH + H+ (R03283, EC 1.2.1.3). Catalysed by aldehyde dehydrogenase (NAD+): ACET3X_002223, ACET3X_003665, ACET3X_005047, ACET3X_008377, ACET3X_008817, ACET3X_009888.
- Pseudouridine <=> Pseudouridine 5'-phosphate. ATP + Pseudouridine <=> ADP + Pseudouridine 5'-phosphate (R03315, EC 2.7.1.83). Catalysed by pseudouridylate synthase / pseudouridine kinase: ACET3X_007477.
- N6,N6,N6-Trimethyl-L-lysine <=> (3S)-3-Hydroxy-N6,N6,N6-trimethyl-L-lysine. N6,N6,N6-Trimethyl-L-lysine + 2-Oxoglutarate + Oxygen <=> (3S)-3-Hydroxy-N6,N6,N6-trimethyl-L-lysine + Succinate + CO2 (R03451, EC 1.14.11.8). Catalysed by trimethyllysine dioxygenase: ACET3X_000056 (96080378).
- 2-Hydroxyglutarate <=> 2-Oxoglutarate. 2-Hydroxyglutarate + FAD <=> 2-Oxoglutarate + FADH2 (R03534, EC 1.1.99.2). Catalysed by 2-hydroxyglutarate dehydrogenase: ACET3X_005964 (96086286).
- 3'-AMP <=> Adenosine. 3'-AMP + H2O <=> Adenosine + Orthophosphate (R01562, EC 3.1.3.6). Catalysed by 5'/3'-nucleotidase: ACET3X_002593.
- 3'-UMP <=> Uridine. 3'-UMP + H2O <=> Uridine + Orthophosphate (R01877, EC 3.1.3.6). Catalysed by 5'/3'-nucleotidase: ACET3X_002593.
- Cyanate <=> Carbamate. Cyanate + H+ + HCO3- <=> CO2 + Carbamate (R03546, EC 4.2.1.104). Catalysed by cyanate lyase: ACET3X_002414 (96082736).
- Carbamate <=> Carbamoyl phosphate. ATP + Carbamate <=> ADP + Carbamoyl phosphate (R01395, EC 6.3.5.5). Catalysed by carbamoyl-phosphate synthase large subunit: ACET3X_006636; carbamoyl-phosphate synthase small subunit: ACET3X_005182; carbamoyl-phosphate synthase / aspartate carbamoyltransferase: ACET3X_002702.
- D-Allose 6-phosphate <=> D-Allulose 6-phosphate (R09030, EC 5.3.1.6). Catalysed by ribose 5-phosphate isomerase B: ACET3X_000390.
- Linoleate <=> Phosphatidylcholine. Phosphatidylcholine + H2O <=> 1-Acyl-sn-glycero-3-phosphocholine + Linoleate (R07064, EC 3.1.1.4). Catalysed by TAG lipase / steryl ester hydrolase / phospholipase A2 / LPA acyltransferase: ACET3X_004830; cytosolic phospholipase A2: ACET3X_006168.
